One subsystem of EMBL GEMs Mycobacterium avium subsp avium Env 77, a genome-scale metabolic model of Mycobacterium avium subsp avium Env 77: 14 reactions and 1 gene.
The model file names no subsystems; reactions are grouped by the subsystem or pathway that their identifiers have in BiGG, VMH, KEGG or MetaCyc, so a group may be only a fragment of its pathway.

1. DPHAPC100
   CoA + C10:0-Medium-chain length Polyhydroxyalkanoate. -> (R)-Hydroxydecanoyl-CoA + Medium-chain length Polyhydroxyalkanoate growing.  (cytosol)

2. PHAPC100
   (R)-Hydroxydecanoyl-CoA + Medium-chain length Polyhydroxyalkanoate growing. -> CoA + C10:0-Medium-chain length Polyhydroxyalkanoate.  (cytosol)
   Genes: WP_019735492.1

3. PHAPC120
   (R)-3-Hydroxydodecanoyl-CoA + Medium-chain length Polyhydroxyalkanoate growing. -> CoA + C12:0-Medium-chain length Polyhydroxyalkanoate.  (cytosol)
   Genes: WP_019735492.1

4. DPHAPC120
   CoA + C12:0-Medium-chain length Polyhydroxyalkanoate. -> (R)-3-Hydroxydodecanoyl-CoA + Medium-chain length Polyhydroxyalkanoate growing.  (cytosol)

5. PHAPC121
   (R)-Hydroxydodecanoyl-5-en-CoA + Medium-chain length Polyhydroxyalkanoate growing. -> CoA + C12:1-Medium-chain length Polyhydroxyalkanoate.  (cytosol)
   Genes: WP_019735492.1

6. DPHAPC121
   CoA + C12:1-Medium-chain length Polyhydroxyalkanoate. -> (R)-Hydroxydodecanoyl-5-en-CoA + Medium-chain length Polyhydroxyalkanoate growing.  (cytosol)

7. PHAPC140
   (R)-3-hydroxytetradecanoyl-coa + Medium-chain length Polyhydroxyalkanoate growing. -> CoA + C14:0-Medium-chain length Polyhydroxyalkanoate.  (cytosol)
   Genes: WP_019735492.1

8. DPHAPC140
   CoA + C14:0-Medium-chain length Polyhydroxyalkanoate. -> (R)-3-hydroxytetradecanoyl-coa + Medium-chain length Polyhydroxyalkanoate growing.  (cytosol)

9. PHAPC141
   (R)-3-hydroxy-cis-myristol-7-eoyl-CoA + Medium-chain length Polyhydroxyalkanoate growing. -> CoA + C14:1-Medium-chain length Polyhydroxyalkanoate.  (cytosol)
   Genes: WP_019735492.1

10. DPHAPC141
   CoA + C14:1-Medium-chain length Polyhydroxyalkanoate. -> (R)-3-hydroxy-cis-myristol-7-eoyl-CoA + Medium-chain length Polyhydroxyalkanoate growing.  (cytosol)

11. PHAPC60
   (R)-Hydroxyhexanoyl-CoA + Medium-chain length Polyhydroxyalkanoate growing. -> CoA + C6:0-Medium-chain length Polyhydroxyalkanoate  (cytosol)
   Genes: WP_019735492.1

12. DPHAPC60
   CoA + C6:0-Medium-chain length Polyhydroxyalkanoate -> (R)-Hydroxyhexanoyl-CoA + Medium-chain length Polyhydroxyalkanoate growing.  (cytosol)

13. PHAPC80
   (R)-Hydroxyoctanoyl-CoA + Medium-chain length Polyhydroxyalkanoate growing. -> CoA + C8:0-Medium-chain length Polyhydroxyalkanoate.  (cytosol)
   Genes: WP_019735492.1

14. DPHAPC80
   CoA + C8:0-Medium-chain length Polyhydroxyalkanoate. -> (R)-Hydroxyoctanoyl-CoA + Medium-chain length Polyhydroxyalkanoate growing.  (cytosol)

Subsystem: PHAs Metabolism